Central Metabolism in an organism or community that the file does not name
Subsystem of 3B05 (sirno/niche_expansion_data), a genome-scale metabolic model of an organism or community that the file does not name. It holds 3 reactions and 5 genes.
The model file names no subsystems; reactions are grouped by the subsystem or pathway that their identifiers have in BiGG, VMH, KEGG or MetaCyc, so a group may be only a fragment of its pathway.

1. Glycerol-3-phosphate dehydrogenase (FAD), EC 1.1.99.5
   FAD + Glycerol 3-phosphate -> Dihydroxyacetone phosphate + FADH2  (cytosol)
   Genes: SEED_fig_75687_3_peg_3236

2. Inositol 2-dehydrogenase, EC 1.1.1.18
   Myo-Inositol + NAD+ -> H+ + NADH + 2-Inosose  (cytosol)
   Genes: SEED_fig_75687_3_peg_1473 or SEED_fig_75687_3_peg_739

3. 3-oxoacid CoA-transferase (Succinyl-CoA: acetoacetate), EC 2.8.3.5
   Acetoacetate + Succinyl-CoA -> Acetoacetyl-CoA + Succinate  (cytosol)
   Genes: SEED_fig_75687_3_peg_1269 or SEED_fig_75687_3_peg_1270 or (SEED_fig_75687_3_peg_1269 and SEED_fig_75687_3_peg_1270)